A KEGG organism pathway
Organism: Methylomonas sp. EFPC1 (Prokaryotes > Bacteria > other Gammaproteobacteria > Methylomonas)
Projected from a reference pathway through KEGG orthologs, so not all of it need apply to this organism.
Only part of this genome's gene assignments is listed here.

Reactions
* 3-Hydroxyanthranilate => Cinnavalininate. 2 3-Hydroxyanthranilate + 4 Oxygen <=> Cinnavalininate + 2 Superoxide + 2 Hydrogen peroxide + 2 H+ (R02670, EC 1.11.1.21). Catalysed by catalase-peroxidase: katG (JWZ98_15045).
* 3-Hydroxykynurenamine => 4,8-Dihydroxyquinoline. 3-Hydroxykynurenamine + Oxygen <=> 4,8-Dihydroxyquinoline + Ammonia + Hydrogen peroxide (R04907, EC 1.4.3.4). Catalysed by monoamine oxidase: JWZ98_06035.
* 2-Oxoadipate => Glutaryl-CoA. 2-Oxoadipate + CoA + NAD+ <=> Glutaryl-CoA + CO2 + NADH + H+ (R01933, EC 1.2.1.-). Catalysed by dihydrolipoyl dehydrogenase: lpdA (JWZ98_21165).
* 5-Hydroxykynurenamine => 4,6-Dihydroxyquinoline. 5-Hydroxykynurenamine + H2O + Oxygen <=> 4,6-Dihydroxyquinoline + Ammonia + Hydrogen peroxide + H2O (R04908, EC 1.4.3.4). Catalysed by monoamine oxidase: JWZ98_06035.
* Serotonin => 5-Hydroxyindoleacetaldehyde. Serotonin + H2O + Oxygen <=> 5-Hydroxyindoleacetaldehyde + Ammonia + Hydrogen peroxide (R02908, EC 1.4.3.4). Catalysed by monoamine oxidase: JWZ98_06035.
* Tryptamine => Indole-3-acetaldehyde. Tryptamine + H2O + Oxygen <=> Indole-3-acetaldehyde + Ammonia + Hydrogen peroxide (R02173, EC 1.4.3.4). Catalysed by monoamine oxidase: JWZ98_06035.

This pathway is Tryptophan metabolism - Methylomonas sp. EFPC1.
KEGG pathway meep00380
Class: Metabolism > Amino acid metabolism
